# 2-Oxocarboxylic acid metabolism - Fibrobacter succinogenes
KEGG pathway fsc01210
Organism: Fibrobacter succinogenes (Prokaryotes > Bacteria > Fibrobacterota > Fibrobacter)
Derived from the reference map by orthology, which does not show that the pathway is active here.
Only part of this genome's gene assignments is listed here.
Class: Pathway map

2-Oxocarboxylic acids, also called 2-oxo acids and alpha-keto acids, are the most elementary set of metabolites that includes pyruvate (2-oxopropanoate), 2-oxobutanoate, oxaloacetate (2-oxosuccinate) and 2-oxoglutarate. This diagram illustrates the architecture of chain extension and modification reaction modules for 2-oxocarboxylic acids. The chain extension module RM001 is a tricarboxylic pathway where acetyl-CoA derived carbon is used to extend the chain length by one. The chain modification modules RM002 (including RM032) and RM033, together with a reductive amination step (RC00006 or RC00036), generate basic and branched-chain amino acids, respectively. The modification module RM030 is used in the biosynthesis of glucosinolates, a class of plant secondary metabolites, for conversion to oxime followed by addition of thio-glucose moiety. Furthermore, the chain extension from 2-oxoadipate to 2-oxosuberate is followed by coenzyme B biosynthesis in methonogenic archaea.

Valine/isoleucine biosynthesis, pyruvate => valine / 2-oxobutanoate => isoleucine (module M00019, complete in this genome):
Step 1: Pyruvate => (S)-2-Acetolactate. (S)-2-Acetolactate + CO2 <=> 2 Pyruvate (R00226, EC 2.2.1.6). Catalysed by acetolactate synthase I/II/III large subunit: ilvB (FSU_3284); acetolactate synthase I/III small subunit: ilvN (FSU_3283).
Step 2: (S)-2-Acetolactate <=> 3-Hydroxy-3-methyl-2-oxobutanoic acid (R05071, EC 1.1.1.86). Catalysed by ketol-acid reductoisomerase: ilvC (FSU_0727).
Step 3: 3-Hydroxy-3-methyl-2-oxobutanoic acid => (R)-2,3-Dihydroxy-3-methylbutanoate. (R)-2,3-Dihydroxy-3-methylbutanoate + NADP+ <=> 3-Hydroxy-3-methyl-2-oxobutanoic acid + NADPH + H+ (R04440, EC 1.1.1.86). Catalysed by ketol-acid reductoisomerase: ilvC.
Alternative to steps 2-3: (S)-2-Acetolactate => (R)-2,3-Dihydroxy-3-methylbutanoate. (R)-2,3-Dihydroxy-3-methylbutanoate + NADP+ <=> (S)-2-Acetolactate + NADPH + H+ (R04439, EC 1.1.1.86). Catalysed by ketol-acid reductoisomerase: ilvC.
Step 4: (R)-2,3-Dihydroxy-3-methylbutanoate => 3-Methyl-2-oxobutanoic acid. (R)-2,3-Dihydroxy-3-methylbutanoate <=> 3-Methyl-2-oxobutanoic acid + H2O (R04441, EC 4.2.1.9). Catalysed by dihydroxy-acid dehydratase: ilvD (FSU_0787).
Step 5: 3-Methyl-2-oxobutanoic acid <=> L-Valine. L-Valine + 2-Oxoglutarate <=> 3-Methyl-2-oxobutanoic acid + L-Glutamate (R01214, EC 2.6.1.42). Catalysed by branched-chain amino acid aminotransferase: ilvE (FSU_1080).
Step 6: New starting compound: 2-Oxobutanoate => (S)-2-Aceto-2-hydroxybutanoate. Pyruvate + 2-Oxobutanoate <=> (S)-2-Aceto-2-hydroxybutanoate + CO2 (R08648, EC 2.2.1.6). Catalysed by acetolactate synthase I/II/III large subunit: ilvB; acetolactate synthase I/III small subunit: ilvN.
Step 7: (S)-2-Aceto-2-hydroxybutanoate <=> (R)-3-Hydroxy-3-methyl-2-oxopentanoate (R05069, EC 1.1.1.86). Catalysed by ketol-acid reductoisomerase: ilvC.
Step 8: (R)-3-Hydroxy-3-methyl-2-oxopentanoate => (R)-2,3-Dihydroxy-3-methylpentanoate. (R)-2,3-Dihydroxy-3-methylpentanoate + NADP+ <=> (R)-3-Hydroxy-3-methyl-2-oxopentanoate + NADPH + H+ (R05068, EC 1.1.1.86). Catalysed by ketol-acid reductoisomerase: ilvC.
Step 9: (R)-2,3-Dihydroxy-3-methylpentanoate => (S)-3-Methyl-2-oxopentanoic acid. (R)-2,3-Dihydroxy-3-methylpentanoate <=> (S)-3-Methyl-2-oxopentanoic acid + H2O (R05070, EC 4.2.1.9). Catalysed by dihydroxy-acid dehydratase: ilvD.
Step 10: (S)-3-Methyl-2-oxopentanoic acid <=> L-Isoleucine. L-Isoleucine + 2-Oxoglutarate <=> (S)-3-Methyl-2-oxopentanoic acid + L-Glutamate (R02199, EC 2.6.1.42). Catalysed by branched-chain amino acid aminotransferase: ilvE.

Leucine biosynthesis, 2-oxoisovalerate => 2-oxoisocaproate (module M00432, complete in this genome):
Step 1: 3-Methyl-2-oxobutanoic acid + Acetyl-CoA => alpha-Isopropylmalate. alpha-Isopropylmalate + CoA <=> Acetyl-CoA + 3-Methyl-2-oxobutanoic acid + H2O (R01213, EC 2.3.3.13). Catalysed by 2-isopropylmalate synthase: FSU_0008, leuA (FSU_2908).
Step 2: alpha-Isopropylmalate => (2R,3S)-3-Isopropylmalate. alpha-Isopropylmalate <=> 2-Isopropylmaleate + H2O (R03968, EC 4.2.1.33). Catalysed by 3-isopropylmalate/(R)-2-methylmalate dehydratase large subunit: leuC (FSU_0466); 3-isopropylmalate/(R)-2-methylmalate dehydratase small subunit: leuD (FSU_0467). Then: (2R,3S)-3-Isopropylmalate <=> 2-Isopropylmaleate + H2O (R04001, EC 4.2.1.33). Catalysed by 3-isopropylmalate/(R)-2-methylmalate dehydratase large subunit: leuC; 3-isopropylmalate/(R)-2-methylmalate dehydratase small subunit: leuD.
Step 3: (2R,3S)-3-Isopropylmalate => 4-Methyl-2-oxopentanoate. (2R,3S)-3-Isopropylmalate + NAD+ <=> (2S)-2-Isopropyl-3-oxosuccinate + NADH + H+ (R04426, EC 1.1.1.85). Catalysed by 3-isopropylmalate dehydrogenase: leuB (FSU_3213). Then: 4-Methyl-2-oxopentanoate + CO2 <=> (2S)-2-Isopropyl-3-oxosuccinate (R01652). Non-enzymatic.

Citrate cycle, first carbon oxidation, oxaloacetate => 2-oxoglutarate (module M00010, partly present):
Step 1: Oxaloacetate + Acetyl-CoA => Citrate. Reaction R00351.
Step 2: Citrate => Isocitrate. Citrate <=> cis-Aconitate + H2O (R01325, EC 4.2.1.3). Catalysed by aconitate hydratase A / 2-methylisocitrate dehydratase: acn (FSU_0588). Then: Isocitrate <=> cis-Aconitate + H2O (R01900, EC 4.2.1.3). Catalysed by aconitate hydratase A / 2-methylisocitrate dehydratase: acn. Alternatively: Citrate <=> Isocitrate (R01324, EC 4.2.1.3). Catalysed by aconitate hydratase A / 2-methylisocitrate dehydratase: acn.
Step 3: Isocitrate => 2-Oxoglutarate. Isocitrate + NADP+ <=> Oxalosuccinate + NADPH + H+ (R01899, EC 1.1.1.42). Catalysed by isocitrate dehydrogenase: icd (FSU_1111). Then: Oxalosuccinate <=> 2-Oxoglutarate + CO2 (R00268, EC 1.1.1.42). Catalysed by isocitrate dehydrogenase: icd. Alternatively: Isocitrate + NADP+ <=> 2-Oxoglutarate + CO2 + NADPH + H+ (R00267, EC 1.1.1.42). Catalysed by isocitrate dehydrogenase: icd.

Ornithine biosynthesis, glutamate => ornithine (module M00028, partly present):
Step 1: L-Glutamate => N-Acetyl-L-glutamate. Acetyl-CoA + L-Glutamate <=> CoA + N-Acetyl-L-glutamate (R00259, EC 2.3.1.1). Catalysed by glutamate N-acetyltransferase / amino-acid N-acetyltransferase: argJ (FSU_0655); amino-acid N-acetyltransferase: argA (FSU_1986).
Step 2: N-Acetyl-L-glutamate => N-Acetyl-L-glutamate 5-phosphate. ATP + N-Acetyl-L-glutamate <=> ADP + N-Acetyl-L-glutamate 5-phosphate (R02649, EC 2.7.2.8). Catalysed by acetylglutamate kinase: argB (FSU_2745).
Step 3: N-Acetyl-L-glutamate 5-phosphate => N-Acetyl-L-glutamate 5-semialdehyde. N-Acetyl-L-glutamate 5-semialdehyde + Orthophosphate + NADP+ <=> N-Acetyl-L-glutamate 5-phosphate + NADPH + H+ (R03443, EC 1.2.1.38). Catalysed by N-acetyl-gamma-glutamyl-phosphate reductase: argC (FSU_0754).
Step 4: N-Acetyl-L-glutamate 5-semialdehyde => N-Acetylornithine. Reaction R02283.
Step 5: N-Acetylornithine => L-Ornithine. N-Acetylornithine + L-Glutamate <=> L-Ornithine + N-Acetyl-L-glutamate (R02282, EC 2.3.1.35). Catalysed by glutamate N-acetyltransferase / amino-acid N-acetyltransferase: argJ.

Isoleucine biosynthesis, pyruvate => 2-oxobutanoate (module M00535, partly present):
Step 1: Pyruvate => (R)-2-Methylmalate. Reaction R07399.
Step 2: (R)-2-Methylmalate => 2-Methylmaleate. (R)-2-Methylmalate <=> 2-Methylmaleate + H2O (R03896, EC 4.2.1.35). Catalysed by 3-isopropylmalate/(R)-2-methylmalate dehydratase large subunit: leuC; 3-isopropylmalate/(R)-2-methylmalate dehydratase small subunit: leuD.
Step 3: 2-Methylmaleate => D-erythro-3-Methylmalate. 2-Methylmaleate + H2O <=> D-erythro-3-Methylmalate (R03898, EC 4.2.1.35). Catalysed by 3-isopropylmalate/(R)-2-methylmalate dehydratase large subunit: leuC; 3-isopropylmalate/(R)-2-methylmalate dehydratase small subunit: leuD.
Step 4: D-erythro-3-Methylmalate => 2-Oxobutanoate. 2-Oxobutanoate + CO2 + NADH + H+ <=> D-erythro-3-Methylmalate + NAD+ (R00994, EC 1.1.1.85). Catalysed by 3-isopropylmalate dehydrogenase: leuB.

Further reactions:
L-Aspartate => 4-Phospho-L-aspartate. ATP + L-Aspartate <=> ADP + 4-Phospho-L-aspartate (R00480, EC 2.7.2.4). Catalysed by aspartate kinase: FSU_1840.
4-Phospho-L-aspartate => L-Aspartate 4-semialdehyde. L-Aspartate 4-semialdehyde + Orthophosphate + NADP+ <=> 4-Phospho-L-aspartate + NADPH + H+ (R02291, EC 1.2.1.11). Catalysed by aspartate-semialdehyde dehydrogenase: asd (FSU_0229).
2-Oxoglutarate <=> L-Glutamate. L-Alanine + 2-Oxoglutarate <=> Pyruvate + L-Glutamate (R00258, EC 2.6.1.2). Catalysed by alanine-synthesizing transaminase: FSU_2911.
Links 2-Oxoglutarate + L-Phenylalanine and L-Glutamate + Phenylpyruvate. L-Phenylalanine + 2-Oxoglutarate <=> Phenylpyruvate + L-Glutamate (R00694, EC 2.6.1.1). Catalysed by aspartate aminotransferase: FSU_0518.
Links 2-Oxoglutarate + L-Tyrosine and L-Glutamate + 3-(4-Hydroxyphenyl)pyruvate. L-Tyrosine + 2-Oxoglutarate <=> 3-(4-Hydroxyphenyl)pyruvate + L-Glutamate (R00734, EC 2.6.1.1). Catalysed by aspartate aminotransferase: FSU_0518.
Pyruvate => Acetyl-CoA. 2 Reduced ferredoxin + Acetyl-CoA + CO2 + 2 H+ <=> 2 Oxidized ferredoxin + Pyruvate + CoA (R01196, EC 1.2.7.1). Catalysed by pyruvate-ferredoxin/flavodoxin oxidoreductase: nifJ (FSU_0139).
Pyruvate => Acetyl-CoA. Pyruvate + CoA + Oxidized flavodoxin <=> Acetyl-CoA + CO2 + Reduced flavodoxin (R10866, EC 1.2.8.1). Catalysed by pyruvate-ferredoxin/flavodoxin oxidoreductase: nifJ.
2-Oxobutanoate <=> (S)-2-Aminobutanoate. (S)-2-Aminobutanoate + 2-Oxoglutarate <=> 2-Oxobutanoate + L-Glutamate (R10991, EC 2.6.1.42). Catalysed by branched-chain amino acid aminotransferase: ilvE.
Oxaloacetate <=> L-Aspartate. L-Aspartate + 2-Oxoglutarate <=> Oxaloacetate + L-Glutamate (R00355, EC 2.6.1.1). Catalysed by aspartate aminotransferase: FSU_0518.
alpha-Isopropylmalate => (2R,3S)-3-Isopropylmalate. (2R,3S)-3-Isopropylmalate <=> alpha-Isopropylmalate (R10170, EC 4.2.1.33). Catalysed by 3-isopropylmalate/(R)-2-methylmalate dehydratase large subunit: leuC; 3-isopropylmalate/(R)-2-methylmalate dehydratase small subunit: leuD.
(2R,3S)-3-Isopropylmalate => 4-Methyl-2-oxopentanoate. (2R,3S)-3-Isopropylmalate + NAD+ <=> 4-Methyl-2-oxopentanoate + CO2 + NADH + H+ (R10052, EC 1.1.1.85). Catalysed by 3-isopropylmalate dehydrogenase: leuB.
4-Methyl-2-oxopentanoate <=> L-Leucine. L-Leucine + 2-Oxoglutarate <=> 4-Methyl-2-oxopentanoate + L-Glutamate (R01090, EC 2.6.1.42). Catalysed by branched-chain amino acid aminotransferase: ilvE.
2-(2'-Methylthio)ethylmalic acid <=> 3-(2'-Methylthio)ethylmalic acid (R08620, EC 4.2.1.170). Catalysed by 3-isopropylmalate/(R)-2-methylmalate dehydratase large subunit: leuC.
Links 2-Oxo-5-methylthiopentanoic acid and Homomethionine. 2-Oxo-5-methylthiopentanoic acid + L-Amino acid <=> Homomethionine + 2-Oxo acid (R08622, EC 2.6.1.-). Catalysed by branched-chain amino acid aminotransferase: ilvE.
2-(3'-Methylthio)propylmalic acid <=> 3-(3'-Methylthio)propylmalic acid (R08624, EC 4.2.1.170). Catalysed by 3-isopropylmalate/(R)-2-methylmalate dehydratase large subunit: leuC.
Links 2-Oxo-6-methylthiohexanoic acid and Dihomomethionine. 2-Oxo-6-methylthiohexanoic acid + L-Amino acid <=> Dihomomethionine + 2-Oxo acid (R08626, EC 2.6.1.-). Catalysed by branched-chain amino acid aminotransferase: ilvE.
2-(4'-Methylthio)butylmalic acid <=> 3-(4'-Methylthio)butylmalic acid (R08628, EC 4.2.1.170). Catalysed by 3-isopropylmalate/(R)-2-methylmalate dehydratase large subunit: leuC.
2-(5'-Methylthio)pentylmalic acid <=> 3-(5'-Methylthio)pentylmalic acid (R08634, EC 4.2.1.170). Catalysed by 3-isopropylmalate/(R)-2-methylmalate dehydratase large subunit: leuC.
2-(6'-Methylthio)hexylmalic acid <=> 3-(6'-Methylthio)hexylmalic acid (R08641, EC 4.2.1.170). Catalysed by 3-isopropylmalate/(R)-2-methylmalate dehydratase large subunit: leuC.
2-(7'-Methylthio)heptylmalic acid <=> 3-(7'-Methylthio)heptylmalic acid (R08645, EC 4.2.1.170). Catalysed by 3-isopropylmalate/(R)-2-methylmalate dehydratase large subunit: leuC.

Modules complete in this genome:
Valine/isoleucine biosynthesis, pyruvate => valine / 2-oxobutanoate => isoleucine (M00019)
Leucine biosynthesis, 2-oxoisovalerate => 2-oxoisocaproate (M00432)
Pyruvate oxidation, pyruvate => acetyl-CoA (M00307)
